Tyrosine metabolism in Halalkalicoccus jeotgali (strain DSM 18796 / CECT 7217 / JCM 14584 / KCTC 4019 / B3)
Subsystem of Path2Models BMID000000141027, a genome-scale metabolic model of Halalkalicoccus jeotgali (strain DSM 18796 / CECT 7217 / JCM 14584 / KCTC 4019 / B3). It holds 12 reactions and 10 genes.
The model assigns no subsystems; reactions are grouped by the KEGG pathway of their KEGG reaction, so a group may be only a fragment of its pathway. Arrows are two-way because the pipeline did not curate directions.

reaction | equation | compartment | EC | gene rule | PMID
MNXR4910_i: Succinate-semialdehyde:NADP+ oxidoreductase | 2 H(+) + succinate(2-) + NADPH <-> 4-oxobutanoate + H2O + NADP(+) | intracellular | 1.2.1.16, 1.2.1.79 | HACJB3_RS07715 | -
MNXR4909_i: Succinate-semialdehyde:NAD+ oxidoreductase | 2 H(+) + NADH(2-) + succinate(2-) <-> 4-oxobutanoate + H2O + NAD(+) | intracellular | 1.2.1.16, 1.2.1.24 | HACJB3_RS07715 | -
MNXR111_i: 3,4-dihydroxyphenylethyleneglycol:NAD+ oxidoreductase | 3,4-dihydroxyphenylethyleneglycol + NAD(+) <-> H(+) + NADH(2-) + 3,4-dihydroxymandelaldehyde | intracellular | 1.1.1.1 | HACJB3_RS09365 or HACJB3_RS09810 | -
MNXR159_i: 3,4-Dihydroxy-L-phenylalanine carboxy-lyase | H(+) + L-dopa zwitterion <-> CO(2) + dopamine | intracellular | 4.1.1.25, 4.1.1.28 | mfnA | -
MNXR5171_i: L-tyrosine carboxy-lyase (tyramine-forming) | H(+) + L-tyrosine zwitterion <-> CO(2) + tyramine | intracellular | 4.1.1.25, 4.1.1.28 | mfnA | -
MNXR5174_i: Tyramine:oxygen oxidoreductase(deaminating)(flavin-containing) | H2O + dioxygen + tyramine <-> NH4(+) + hydrogen peroxide + (4-hydroxyphenyl)acetaldehyde | intracellular | 1.4.3.21, 1.4.3.22, 1.4.3.4, 1.4.3.6, 1.4.9.2 | HACJB3_RS17570 or HACJB3_RS17670 | -
MNXR222_i: 4-(2-Aminoethyl)-1,2-benzenediol:oxygen oxidoreductase(deaminating)(flavin-containing) | H2O + dopamine + dioxygen <-> 3,4-dihydroxyphenylacetaldehyde + NH4(+) + hydrogen peroxide | intracellular | 1.4.3.21, 1.4.3.4, 1.4.3.6, 1.4.9.2 | HACJB3_RS17570 or HACJB3_RS17670 | -
MNXR14134_i: L-Tyrosine:oxygen oxidoreductase (deaminating) | H(+) + H2O + dioxygen + L-tyrosine zwitterion <-> H(+) + NH4(+) + 3-(4-hydroxyphenyl)pyruvate + hydrogen peroxide | intracellular | 1.4.3.2 | hisC or HACJB3_RS11440 or HACJB3_RS12035 | -
MNXR32524_i: L-tyrosine:2-oxoglutarate aminotransferase | 2-oxoglutarate + L-tyrosine zwitterion <-> 3-(4-hydroxyphenyl)pyruvate + L-glutamate | intracellular | 2.6.1.1, 2.6.1.5, 2.6.1.57, 2.6.1.9 | HACJB3_RS11440 or HACJB3_RS12035 or hisC | -
MNXR18726_i: L-tyrosine:pyruvate aminotransferase | pyruvate + L-tyrosine zwitterion <-> 3-(4-hydroxyphenyl)pyruvate + L-alanine zwitterion | intracellular | 2.6.1.58 | hisC or HACJB3_RS11440 or HACJB3_RS12035 | -
MNXR59732_i: R04895 | 2-oxohept-3-enedioate + H2O <-> 4-hydroxy-2-ketopimelate | intracellular | 4.2.1.- | HACJB3_RS15915 | -
MNXR59607_i: R04131 | H2O + 2-Oxohept-3-enedioate <-> 4-hydroxy-2-ketopimelate | intracellular | 4.2.1.- | HACJB3_RS15915 | -

Genes: HACJB3_RS07715, HACJB3_RS09365, HACJB3_RS09810, mfnA, HACJB3_RS11440, HACJB3_RS12035, hisC, HACJB3_RS15915, HACJB3_RS17570, HACJB3_RS17670